One subsystem of KBase model GCF_000024785.1, a genome-scale metabolic model of Gordonia bronchialis DSM 43247: 7 reactions and 6 genes.
The model file names no subsystems; reactions are grouped by the subsystem or pathway that their identifiers have in BiGG, VMH, KEGG or MetaCyc, so a group may be only a fragment of its pathway.

- NAD + CoA + 3-Oxo-2-methylpropanoate ⇌ NADH + CO2 + Propionyl-CoA in the cytosol. 2-Methyl-3-oxopropanoate:NAD+ oxidoreductase (CoA-propanoylating) (EC 1.2.1.27), encoded by GBRO_RS17965 or (GBRO_RS19395 and GBRO_RS22830).
- Phosphate + Propionyl-CoA ⇌ CoA + Propionyl phosphate in the cytosol. propanoyl-CoA:phosphate propanoyltransferase (EC 2.3.1.-, 2.3.1.222, 2.3.1.8), encoded by GBRO_RS21845.
- ATP + Propionate ⇌ ADP + Propionyl phosphate in the cytosol. ATP:propanoate phosphotransferase (EC 2.7.2.1, 2.7.2.15), encoded by GBRO_RS21840.
- ATP + CoA + Propionate ⇌ ADP + Phosphate + Propionyl-CoA in the cytosol. Propanoate:CoA ligase (ADP-forming) (EC 6.2.1.13), encoded by GBRO_RS02530.
- PPi + Propionyladenylate → ATP + Propionate in the cytosol. ATP:propanoate adenylyltransferase (EC 6.2.1.1, 6.2.1.17), encoded by GBRO_RS02530.
- CoA + Propionyladenylate → AMP + H+ + Propionyl-CoA in the cytosol. Propionyladenylate:CoA propionyltransferase (EC 6.2.1.1, 6.2.1.17), encoded by GBRO_RS02530.
- CoA + 2-Oxobutyrate → Formate + Propionyl-CoA in the cytosol. propanoyl-CoA:formate C-propanoyltransferase (EC 2.3.1.-, 2.3.1.54), no gene assigned.

Subsystem: Propanoate metabolism